One subsystem of Fischerella-sp-NIES-3754 (paromita98/RECONSTRUCTION-OF-GENOME-SCALE-METABOLIC-MODEL), a genome-scale metabolic model of an organism or community that the file does not name: 3 reactions.

1. hydrogen-peroxide:hydrogen-peroxide oxidoreductase, EC 1.11.1.6, 1.11.1.21
   2 H2O2 -> 2 H2O + O2  (cytosol)

2. methanol:hydrogen-peroxide oxidoreductase, EC 1.11.1.6, 1.11.1.21
   H2O2 + Methanol -> 2 H2O + Formaldehyde  (cytosol)

3. Hydorogen-peroxide:hydrogen-peroxide oxidoreductase, EC 1.11.1.6, 1.11.1.21
   4 O2 + 2 3-Hydroxyanthranilate -> 2 H+ + 2 H2O2 + 2 O2- + Cinnavalininate  (cytosol)

Subsystem: methanol oxidation to formaldehyde IV